462367.0 (lanl/friendlyNets): Amino sugar and nucleotide sugar metabolism
Organism: Flavisolibacter ginsengisoli
12 reactions and 12 genes.
The model file names no subsystems; reactions are grouped by the subsystem or pathway that their identifiers have in BiGG, VMH, KEGG or MetaCyc, so a group may be only a fragment of its pathway.

reaction | equation | compartment | EC | gene rule | PMID
N-acetylmuramate 6-phosphate hydro-lyase (N-acetyl-D-glucosamine 6-phosphate forming) | H2O + MurNAc 6-phosphate ⇌ D-Lactate + H+ + N-Acetyl-D-glucosamine 6-phosphate | cytosol | 4.2.1.126 | SHE85835.1 | -
N-Acetyl-D-glucosamine-6-phosphate amidohydrolase | N-Acetyl-D-glucosamine 6-phosphate + H2O ⇌ Acetate + D-Glucosamine phosphate | cytosol | 3.5.1.25 | SHF73210.1 or SHF52310.1 | -
D-glucosamine-6-phosphate aminohydrolase (ketol isomerizing) | H2O + D-Glucosamine phosphate → NH3 + D-fructose-6-phosphate | cytosol | 3.5.99.6 | SHE32299.1 or SHF48575.1 | -
D-Glucosamine 1-phosphate 1,6-phosphomutase | D-Glucosamine1-phosphate ⇌ D-Glucosamine phosphate | cytosol | 5.4.2.10 | SHE57176.1 | -
N-Acetyl-D-glucosamine 1-phosphate 1,6-phosphomutase | N-Acetyl-D-glucosamine 6-phosphate → N-Acetyl-D-glucosamine1-phosphate | cytosol | 5.4.2.3 | - | -
UTP:N-acetyl-alpha-D-glucosamine-1-phosphate uridylyltransferase | UTP + N-Acetyl-D-glucosamine1-phosphate → PPi + UDP-N-acetylglucosamine | cytosol | 2.7.7.23 | - | -
Phosphoenolpyruvate:UDP-N-acetyl-D-glucosamine 1-carboxyvinyl-transferase | UDP-N-acetylglucosamine + Phosphoenolpyruvate → Phosphate + UDP-N-acetylglucosamine enolpyruvate | cytosol | 2.5.1.7 | SHF51215.1 | -
UDP-N-acetylmuramate:NADP+ oxidoreductase | NADP + UDP-MurNAc ⇌ UDP-N-acetylglucosamine enolpyruvate + NADPH + H+ | cytosol | 1.1.1.158, 1.3.1.98 | SHE33331.1 | -
UDP-N-acetyl-D-glucosamine:NAD+ 6-oxidoreductase | H2O + 2 NAD + UDP-N-acetylglucosamine ⇌ UDP-N-acetyl-D-glucosaminouronate + 2 NADH + 3 H+ | cytosol | 1.1.1.136 | SHF69650.1 | -
chitobiose N-acetylglucosaminohydrolase | Chitobiose + H2O → 2 N-Acetyl-D-glucosamine | cytosol | 3.2.1.52 | SHF45210.1 | -
N-acetyl-D-glucosamine 2-epimerase | N-Acetyl-D-glucosamine ⇌ N-Acetyl-D-mannosamine | cytosol | 2.7.1.59, 5.1.3.8 | SHE31745.1 | -
phosphoenolpyruvate:N-acetyl-D-mannosamine C-(1-carboxyvinyl)transferase (phosphate-hydrolysing, 2-carboxy-2-oxoethyl-forming) | N-Acetyl-D-mannosamine + H2O + Phosphoenolpyruvate → Neu5Ac + Phosphate | cytosol | 2.5.1.56, 4.1.3.19 | SHE67952.1 | -

Genes: SHF73210.1, SHF52310.1, SHE85835.1, SHE67952.1, SHE32299.1, SHF48575.1, SHE33331.1, SHF51215.1, SHF45210.1, SHF69650.1, SHE31745.1, SHE57176.1